One subsystem of ModelinRefCondition_glyald (SystemsBioinformatics/cbmpy), a genome-scale metabolic model of an organism or community that the file does not name: 5 reactions.
The model file names no subsystems; reactions are grouped by the subsystem or pathway that their identifiers have in BiGG, VMH, KEGG or MetaCyc, so a group may be only a fragment of its pathway.

- (R)-3-Hydroxytetradecanoyl-[acyl-carrier protein] + UDP-N-acetyl-D-glucosamine ⇌ acyl carrier protein + UDP-3-O-(3-hydroxytetradecanoyl)-N-acetylglucosamine in the cytosol. UDP-N-acetylglucosamine acyltransferase (EC 2.3.1.129), no gene assigned.
- H2O + UDP-3-O-(3-hydroxytetradecanoyl)-N-acetylglucosamine → Acetate + UDP-3-O-(3-hydroxytetradecanoyl)-D-glucosamine in the cytosol. UDP-3-O-acetylglucosamine deacetylase (EC 3.5.1.108), no gene assigned.
- (R)-3-Hydroxytetradecanoyl-[acyl-carrier protein] + UDP-3-O-(3-hydroxytetradecanoyl)-D-glucosamine → H+ + acyl carrier protein + UDP-2,3-bis(3-hydroxytetradecanoyl)glucosamine in the cytosol. UDP-3-O-(3-hydroxymyristoyl)glucosamine acyltransferase (EC 2.3.1.191), no gene assigned.
- H2O + UDP-2,3-bis(3-hydroxytetradecanoyl)glucosamine → 2 H+ + 2,3-Bis(3-hydroxytetradecanoyl)-beta-D-glucosaminyl 1-phosphate + UMP in the cytosol. UDP-sugar hydrolase (EC 3.6.1.54), no gene assigned.
- 2,3-Bis(3-hydroxytetradecanoyl)-beta-D-glucosaminyl 1-phosphate + UDP-2,3-bis(3-hydroxytetradecanoyl)glucosamine → H+ + UDP + Lipid A Disaccharide in the cytosol. Lipid A disaccaride synthase (EC 2.4.1.182), no gene assigned.

Subsystem: Lipopolysaccharide Biosynthesis / Recycling